Cardiolipin Biosynthesis CL(i-14:0/a-13:0/i-19:0/i-20:0)[rac] (SMP0358805)

Organism: Homo sapiens
Category: Metabolite Pathway / Metabolic

Summary:
Cardiolipin (CL) is an important component of the inner mitochondrial membrane where it constitutes about 20% of the total lipid composition. It is essential for the optimal function of numerous enzymes that are involved in mitochondrial energy metabolism (Wikipedia). Cardiolipin biosynthesis occurs mainly in the mitochondria, but there also exists an alternative synthesis route for CDP-diacylglycerol that takes place in the endoplasmic reticulum. This second route may supplement this pathway. All membrane-localized enzymes are coloured dark green in the image. First, dihydroxyacetone phosphate (or glycerone phosphate) from glycolysis is used by the cytosolic enzyme glycerol-3-phosphate dehydrogenase [NAD(+)] to synthesize sn-glycerol 3-phosphate. Second, the mitochondrial outer membrane enzyme glycerol-3-phosphate acyltransferase esterifies an acyl-group to the sn-1 position of sn-glycerol 3-phosphate to form 1-acyl-sn-glycerol 3-phosphate (lysophosphatidic acid or LPA). Third, the enzyme 1-acyl-sn-glycerol-3-phosphate acyltransferase converts LPA into phosphatidic acid (PA or 1,2-diacyl-sn-glycerol 3-phosphate) by esterifying an acyl-group to the sn-2 position of the glycerol backbone. PA is then transferred to the inner mitochondrial membrane to continue cardiolipin synthesis. Fourth, magnesium-dependent phosphatidate cytidylyltransferase catalyzes the conversion of PA into CDP-diacylglycerol. Fifth, CDP-diacylglycerol--glycerol-3-phosphate 3-phosphatidyltransferase synthesizes phosphatidylglycerophosphate (PGP). Sixth, phosphatidylglycerophosphatase and protein-tyrosine phosphatase dephosphorylates PGP to form phosphatidylglycerol (PG). Last, cardiolipin synthase catalyzes the synthesis of cardiolipin by transferring a phosphatidyl group from a second CDP-diacylglycerol to PG. It requires a divalent metal cation cofactor.

Reactions among these elements:
1. Dihydroxyacetone phosphate + NADH => Glycerol 3-phosphate + NAD; catalysed by Glycerol-3-phosphate dehydrogenase [NAD(+)], cytoplasmic (GPD1)
2. Isotetradecanoyl-CoA + Glycerol 3-phosphate => Coenzyme A + LysoPA(i-14:0/0:0); catalysed by Glycerol-3-phosphate acyltransferase (GPAM)
3. LysoPA(i-14:0/0:0) + Anteisotridecanoyl-CoA => PA(i-14:0/a-13:0) + Coenzyme A; catalysed by 1-Acyl-sn-glycerol-3-phosphate acyltransferase epsilon (AGPAT5)
4. Cytidine triphosphate + PA(i-14:0/a-13:0) => Pyrophosphate + CDP-DG(i-14:0/a-13:0); catalysed by Phosphatidate cytidylyltransferase 2 (CDS2)
5. CDP-DG(i-14:0/a-13:0) + Glycerol 3-phosphate => PGP(i-14:0/a-13:0) + Cytidine monophosphate; catalysed by CDP-diacylglycerol--glycerol-3-phosphate 3-phosphatidyltransferase, mitochondrial (PGS1)

Proteins:
Glycerol-3-phosphate dehydrogenase [NAD(+)], cytoplasmic (GPD1, P21695); 1-Acyl-sn-glycerol-3-phosphate acyltransferase epsilon (AGPAT5, Q9NUQ2); Phosphatidate cytidylyltransferase 2 (CDS2, O95674); CDP-diacylglycerol--glycerol-3-phosphate 3-phosphatidyltransferase, mitochondrial (PGS1, Q32NB8); Phosphatidylglycerophosphatase and protein-tyrosine phosphatase 1 (PTPMT1, Q8WUK0); Cardiolipin synthase (CRLS1, Q9UJA2); Glycerol-3-phosphate acyltransferase

Genes in the diagram:
GPAM

Metabolites:
Anteisotridecanoyl-CoA; CDP-DG(i-14:0/a-13:0); CDP-DG(i-19:0/i-20:0); Coenzyme A; Cytidine monophosphate; Cytidine triphosphate; Dihydroxyacetone phosphate; Glycerol 3-phosphate; Hydrogen Ion; Isotetradecanoyl-CoA; LysoPA(i-14:0/0:0); NAD; NADH; PA(i-14:0/a-13:0); PG(16:0/16:0); PGP(i-14:0/a-13:0); Phosphate; Pyrophosphate; Water

References:
PMID 16678169, PMID 21173190, PMID 22409430, PMID 18238778, PMID 24549054, PMID 7772607, PMID 14702039, PMID 17974005